Path2Models BMID000000141054: Chlorocyclohexane and chlorobenzene degradation
Organism: Sulfolobus islandicus (strain M.16.27)
7 reactions and 3 genes.
The model assigns no subsystems; reactions are grouped by the KEGG pathway of their KEGG reaction, so a group may be only a fragment of its pathway. Arrows are two-way because the pipeline did not curate directions.

reaction | equation | compartment | EC | gene rule | PMID
4-carboxymethylenebut-2-en-4-olide lactonohydrolase | H2O + trans-dienelactone <-> H(+) + maleylacetate | intracellular | 3.1.1.45 | M1627_RS02435 [M1627_0485] or MetaCyc_GH3D_500_MONOMER | -
4-Carboxymethylenebut-2-en-4-olide lactonohydrolase | H2O + 4-carboxylatomethylenebut-2-en-4-olide <-> H(+) + maleylacetate | intracellular | 3.1.1.45 | M1627_RS02435 [M1627_0485] or MetaCyc_GH3D_500_MONOMER | -
4-carboxymethylenebut-2-en-4-olide lactonohydrolase | H2O + 2,5-dichloro-trans-dienelactone <-> H(+) + 2,5-dichloro-4-oxohex-2-enedioate(2-) | intracellular | 3.1.1.45 | M1627_RS02435 [M1627_0485] | -
R05511 | H2O + cis-2-chloro-4-carboxylatomethylenebut-2-en-1,4-olide <-> H(+) + 2-chloromaleylacetate | intracellular | 3.1.1.45 | M1627_RS02435 [M1627_0485] | -
Protoanemonin lactonohydrolase | H2O + protoanemonin <-> H(+) + cis-Acetylacrylate | intracellular | 3.1.1.45 | M1627_RS02435 [M1627_0485] | -
2,3,5-trichlorodienelactone lactonohydrolase | H2O + 2,3,5-Trichlorodienelactone <-> H(+) + 2,3,5-trichloromaleylacetic acid | intracellular | 3.1.1.45 | M1627_RS02435 [M1627_0485] | -
Chloroacetic acid halidohydrolase | H(+) + glycolate + Cl(-) <-> chloroacetate + H2O | intracellular | 3.8.1.10, 3.8.1.2, 3.8.1.3, 3.8.1.9 | MetaCyc_GH3D_1172_MONOMER | -